Genome-scale model of Yarrowia lipolytica W29 (yhong075-sketch/iyali26_gem), a genome-scale metabolic model of Yarrowia lipolytica: subsystems with one or two reactions

- H2O [cytoplasm] + ATP [cytoplasm] + H+_p+1 [cytoplasm] => phosphate [cytoplasm] + ADP [cytoplasm] + H+_p+1 [extracellular]. ATPase, cytosolic (EC 3.6.1.5, 7.1.2.1), encoded by YALI1_B28659g [YALI1B28659g].
Subsystem: Maintenance

- S-adenosyl-L-methionine + 2-(3-amino-3-carboxypropyl)-L-histidine => S-adenosyl-L-homocysteine + 2-[3-carboxy-3-(methylammonio)propyl]-L-histidine in the cytoplasm. diphthine synthase (EC 2.1.1.98, 2.1.1.314), encoded by COBRAProtein286 [YALI1F22908g].
Subsystem: Diphtamide biosynthesis

- ATP + coenzyme A + itaconate <=> phosphate + ADP + itaconyl-CoA in the mitochondria. itaconate-CoA ligase (ADP-forming) (EC 6.2.1.5), encoded by YALI1_D05873g [YALI1D05873g] and COBRAProtein458 [YALI1E28575g].
Subsystem: C5-branched dibasic acid metabolism

- 5-methyltetrahydrofolate + L-homocysteine => L-methionine + THF in the cytoplasm. methionine synthase (EC 2.1.1.13), encoded by COBRAProtein64 [YALI1E15659g].
Subsystem: Cysteine and methionine metabolism, one carbon pool by folate

- sedoheptulose 1,7-bisphosphate <=> D-erythrose 4-phosphate + dihydroxyacetone phosphate + 2 H+_p+1 in the cytoplasm. sedoheptulose 1,7-bisphosphate D-glyceraldehyde-3-phosphate-lyase (EC 4.1.2.13, 4.1.2.-), encoded by COBRAProtein267 [YALI1E30886g].
Subsystem: Carbon metabolism

- 2-oxoglutarate + oxygen + taurine + H+_p+1 => carbon dioxide + succinate + sulphite + aminoacetaldehyde in the cytoplasm. taurine dioxygenase (EC 1.14.11.17), encoded by YALI1_F30034g [YALI1F30034g].
Subsystem: Taurine and hypotaurine metabolism

- 4 isopentenyl diphosphate + pentaprenyl diphosphate => 4 diphosphate + nonaprenyl diphosphate in the mitochondria. all-trans-nonaprenyl-diphosphate synthase (four-IPP lump) (EC 2.5.1.-, 2.5.1.85), encoded by COBRAProtein644 [YALI1C26017g].
Subsystem: Polyprenyl biosynthesis

- 2 H+_p+1 [cytoplasm] + H2O [cytoplasm] + ATP [cytoplasm] => phosphate [cytoplasm] + ADP [cytoplasm] + 2 H+_p+1 [Golgi apparatus]. V-ATPase, Golgi, encoded by (COBRAProtein664 [YALI1A11258g] and COBRAProtein668 [YALI1E14125g] and YALI1_D00581g [YALI1D00581g] and COBRAProtein666 [YALI1E10492g] and COBRAProtein663 [YALI1A09766g] and YALI1_F20965g [YALI1F20965g] and COBRAProtein669 [YALI0E16192g] and YALI1_F31854g [YALI1F31854g] and YALI1_F21690g [YALI1F21690g] and YALI1_E37063g [YALI1E37063g] and YALI1_E32332g [YALI1E32332g] and COBRAProtein667 [YALI1E12482g]) or (YALI1_F38820g [YALI1F38820g] and YALI1_F13017g [YALI1F13017g]).
- 2 H+_p+1 [cytoplasm] + H2O [cytoplasm] + ATP [cytoplasm] => phosphate [cytoplasm] + ADP [cytoplasm] + 2 H+_p+1 [vacuole]. V-ATPase, vacuole, encoded by (COBRAProtein664 [YALI1A11258g] and COBRAProtein668 [YALI1E14125g] and YALI1_D00581g [YALI1D00581g] and COBRAProtein666 [YALI1E10492g] and COBRAProtein663 [YALI1A09766g] and YALI1_F20965g [YALI1F20965g] and COBRAProtein669 [YALI0E16192g] and YALI1_F31854g [YALI1F31854g] and YALI1_F21690g [YALI1F21690g] and YALI1_E37063g [YALI1E37063g] and YALI1_E32332g [YALI1E32332g] and COBRAProtein667 [YALI1E12482g]) or (YALI1_F38820g [YALI1F38820g] and YALI1_F13017g [YALI1F13017g]). Closed in the default model.
Subsystem: ATPase

- palmitoyl-CoA + oxygen + NADH => palmitoleoyl-CoA + 2 H2O + NAD in the endosomal membrane. palmitoyl-CoA desaturase (n-C16:0CoA - n-C16:1CoA), ER membrane (EC 1.14.19.1), encoded by YALI1_C07638g [YALI1C07638g].
- stearoyl-CoA + oxygen + NADH => oleoyl-CoA + 2 H2O + NAD in the endosomal membrane. stearoyl-CoA desaturase (n-C18:0CoA - n-C18:1CoA), ER membrane (EC 1.14.19.1), encoded by YALI1_C07638g [YALI1C07638g].
Subsystem: Fatty acid desaturation

- 1-phosphatidyl-1D-myo-inositol [endosomal membrane] <=> 1-phosphatidyl-1D-myo-inositol [nucleus]. 1-phosphatidyl-1D-myo-inositol transport, ER membrane-nucleus, no gene assigned.
Subsystem: Transport, ER membrane to nucleus

- H2O + Salicin-6-phosphate + 2 H+_p+1 => D-glucose 6-phosphate + Salicyl alcohol in the cytoplasm. Salicin 6-phosphate glucohydrolase (EC 3.2.1.86), no gene assigned.
Subsystem: Carbohydrate metabolism

- L-histidine [cytoplasm] => L-histidine [vacuole]. L-histidine transport, encoded by YALI1_F35690g [YALI1F35690g] or YALI1_D29523g [YALI1D29523g] or YALI1_E21478g [YALI1E21478g].
- L-lysine [cytoplasm] => L-lysine [vacuole]. L-lysine transport, encoded by YALI1_F35690g [YALI1F35690g] or YALI1_D29523g [YALI1D29523g] or YALI1_E21478g [YALI1E21478g].
Subsystem: Transport, vacuolar

- UDP-N-acetyl-D-glucosamine [endoplasmic reticulum] <=> UDP-N-acetyl-D-glucosamine [cytoplasm]. UDP-N-acetyl-alpha-D-glucosamine transport, no gene assigned.
Subsystem: Transport, Endoplasmic reticulum

- iron_Fe [extracellular] => iron_Fe [cytoplasm]. iron (II) transport, encoded by (YALI1_D09277g [YALI1D09277g] and YALI1_D09308g [YALI1D09308g]) or (YALI1_D08684g [YALI1D08684g] and YALI1_D08564g [YALI1D08564g]).
- Decanedioate [cytoplasm] => Decanedioate [extracellular]. Decanedioate extracellular transport, no gene assigned.
Subsystem: Transport, Extracellular

- 2 H2O + Indole 3 acetonitrile => ammonium + indole-3-acetate in the cytoplasm. nitrilase (EC 3.5.5.1), encoded by YALI1_B09367g [YALI1B09367g] or YALI1_F36733g [YALI1F36733g].
Subsystem: Nitrogen Metabolism

- 2 H2O + alpha_Aminopropiononitrile => ammonium + L-alanine in the cytoplasm. nitrilase (EC 3.5.5.1), encoded by YALI1_B09367g [YALI1B09367g] or YALI1_F36733g [YALI1F36733g].
- 2 H2O + gamma Amino gamma cyanobutanoate => ammonium + L-glutamate in the cytoplasm. nitrilase (EC 3.5.5.1), encoded by YALI1_B09367g [YALI1B09367g] or YALI1_F36733g [YALI1F36733g].
Subsystem: Other Amino Acid Metabolism

- H2O + 2 => ammonium + Phenylacetic_acid in the cytoplasm. amidase (EC 3.5.1.4, 3.5.1.11), encoded by COBRAProtein165 [YALI1E14619g].
- H2O + Indole 3 acetamide => ammonium + indole-3-acetate in the cytoplasm. amidase (EC 3.5.1.4, 3.5.1.11), encoded by COBRAProtein165 [YALI1E14619g].
Subsystem: Tyrosine Tryptophan and Phenylalanine Metabolism

- Dodecanedioate [cytoplasm] => Dodecanedioate [extracellular]. Dodecanedioate peroxisomal transport, no gene assigned.
- Hexadecanedioate [cytoplasm] => Hexadecanedioate [extracellular]. Hexadecanedioate peroxisomal transport, no gene assigned.
Subsystem: Transport, Peroxisomal

- coenzyme A + ATP + Acetate + H+_p+1 => acetyl-CoA + AMP + diphosphate in the peroxisome. acetyl CoA synthetase (EC 6.2.1.1), encoded by YALI1_F08845g [YALI1F08845g].
Subsystem: Pyruvate Metabolism

- geranyl diphosphate => D-Limonene in the cytoplasm. D-Limonene synthase, no gene assigned.
Subsystem: D-Limonene synthase

- D-Limonene [cytoplasm] <=> D-Limonene [extracellular]. D-Limonene transport, no gene assigned.
- 3-dehydroshikimate [cytoplasm] <=> 3-dehydroshikimate [extracellular] + H+_p+1 [cytoplasm]. 3-dehydroshikimate transport, no gene assigned.
Subsystem: Transport